RPMI_8226 (SysBioChalmers/EnzymeConstrained_humanModels): Fatty acid biosynthesis (odd-chain)
Organism: Homo sapiens
29 reactions and 1 gene.

reaction | equation | compartment | EC | gene rule | PMID
HMR_2227 | [ACP] + propanoyl-CoA → CoA + propanoyl-[ACP] | cytosol | 2.3.1.85 | FASN | -
HMR_2228 | H+ + malonyl-[ACP] + propanoyl-[ACP] → [ACP] + 3-oxopentanoyl-[ACP] + CO2 | cytosol | 2.3.1.85 | FASN | -
HMR_2229 | 3-oxopentanoyl-[ACP] + H+ + NADPH → 3-hydroxypentanoyl-[ACP] + NADP+ | cytosol | 2.3.1.85 | FASN | -
HMR_2230 | 3-hydroxypentanoyl-[ACP] → (2E)-pentenoyl-[ACP] + H2O | cytosol | 2.3.1.85 | FASN | -
HMR_2231 | (2E)-pentenoyl-[ACP] + H+ + NADPH → NADP+ + pentanoyl-[ACP] | cytosol | 2.3.1.85 | FASN | -
HMR_2232 | H+ + malonyl-[ACP] + pentanoyl-[ACP] → [ACP] + 3-oxoheptanoyl-[ACP] + CO2 | cytosol | 2.3.1.85 | FASN | -
HMR_2233 | 3-oxoheptanoyl-[ACP] + H+ + NADPH → 3-hydroxyheptanoyl-[ACP] + NADP+ | cytosol | 2.3.1.85 | FASN | -
HMR_2234 | 3-hydroxyheptanoyl-[ACP] → (2E)-heptenoyl-[ACP] + H2O | cytosol | 2.3.1.85 | FASN | -
HMR_2235 | (2E)-heptenoyl-[ACP] + H+ + NADPH → heptanoyl-[ACP] + NADP+ | cytosol | 2.3.1.85 | FASN | -
HMR_2236 | H+ + heptanoyl-[ACP] + malonyl-[ACP] → [ACP] + 3-oxononanoyl-[ACP] + CO2 | cytosol | 2.3.1.85 | FASN | -
HMR_2237 | 3-oxononanoyl-[ACP] + H+ + NADPH → 3-hydroxynonanoyl-[ACP] + NADP+ | cytosol | 2.3.1.85 | FASN | -
HMR_2238 | 3-hydroxynonanoyl-[ACP] → (2E)-nonenoyl-[ACP] + H2O | cytosol | 2.3.1.85 | FASN | -
HMR_2239 | (2E)-nonenoyl-[ACP] + H+ + NADPH → NADP+ + nonanoyl-[ACP] | cytosol | 2.3.1.85 | FASN | -
HMR_2240 | H+ + malonyl-[ACP] + nonanoyl-[ACP] → [ACP] + 3-oxoundecanoyl-[ACP] + CO2 | cytosol | 2.3.1.85 | FASN | -
HMR_2241 | 3-oxoundecanoyl-[ACP] + H+ + NADPH → 3-hydroxyundecanoyl-[ACP] + NADP+ | cytosol | 2.3.1.85 | FASN | -
HMR_2242 | 3-hydroxyundecanoyl-[ACP] → (2E)-undecenoyl-[ACP] + H2O | cytosol | 2.3.1.85 | FASN | -
HMR_2243 | (2E)-undecenoyl-[ACP] + H+ + NADPH → NADP+ + undecanoyl-[ACP] | cytosol | 2.3.1.85 | FASN | -
HMR_2244 | H+ + malonyl-[ACP] + undecanoyl-[ACP] → [ACP] + 3-oxotridecanoyl-[ACP] + CO2 | cytosol | 2.3.1.85 | FASN | -
HMR_2245 | 3-oxotridecanoyl-[ACP] + H+ + NADPH → 3-hydroxytridecanoyl-[ACP] + NADP+ | cytosol | 2.3.1.85 | FASN | -
HMR_2246 | 3-hydroxytridecanoyl-[ACP] → (2E)-tridecenoyl-[ACP] + H2O | cytosol | 2.3.1.85 | FASN | -
HMR_2247 | (2E)-tridecenoyl-[ACP] + H+ + NADPH → NADP+ + tridecanoyl-[ACP] | cytosol | 2.3.1.85 | FASN | -
HMR_2249 | H+ + malonyl-[ACP] + tridecanoyl-[ACP] → [ACP] + 3-oxopentadecanoyl-[ACP] + CO2 | cytosol | 2.3.1.85 | FASN | -
HMR_2250 | 3-oxopentadecanoyl-[ACP] + H+ + NADPH → 3-hydroxypentadecanoyl-[ACP] + NADP+ | cytosol | 2.3.1.85 | FASN | -
HMR_2251 | 3-hydroxypentadecanoyl-[ACP] → (2E)-pentadecenoyl-[ACP] + H2O | cytosol | 2.3.1.85 | FASN | -
HMR_2252 | (2E)-pentadecenoyl-[ACP] + H+ + NADPH → NADP+ + pentadecanoyl-[ACP] | cytosol | 2.3.1.85 | FASN | -
HMR_2254 | H+ + malonyl-[ACP] + pentadecanoyl-[ACP] → [ACP] + 3-oxoheptadecanoyl-[ACP] + CO2 | cytosol | 2.3.1.85 | FASN | -
HMR_2255 | 3-oxoheptadecanoyl-[ACP] + H+ + NADPH → 3-hydroxyheptadecanoyl-[ACP] + NADP+ | cytosol | 2.3.1.85 | FASN | -
HMR_2256 | 3-hydroxyheptadecanoyl-[ACP] → (2E)-heptadecenoyl-[ACP] + H2O | cytosol | 2.3.1.85 | FASN | -
HMR_2257 | (2E)-heptadecenoyl-[ACP] + H+ + NADPH → heptadecanoyl-[ACP] + NADP+ | cytosol | 2.3.1.85 | FASN | -